pentose phosphate pathway (oxidative branch) I in an organism or community that the file does not name
Subsystem of output_orthofinder_from_ec042 (PaulineGHG/aucomana), a genome-scale metabolic model of an organism or community that the file does not name. It holds 3 reactions and 3 genes.

reaction | equation | compartment | EC | gene rule | PMID
glucose 6-phosphate 1-dehydrogenase | D-glucopyranose 6-phosphate + NADP+ => 6-phospho D-glucono-1,5-lactone + NADPH + H+ | cytosol | - | SF1862 | -
6-phosphogluconolactonase | 6-phospho D-glucono-1,5-lactone + H2O => H+ + D-gluconate 6-phosphate | cytosol | - | SF0888 | -
6-phosphogluconate dehydrogenase, decarboxylating | D-gluconate 6-phosphate + NADP+ => D-ribulose 5-phosphate + CO2 + NADPH | cytosol | - | SF2091 | -